B_fragilis_HM_711 (behzadk/ParaGEM): Glycolysis / Gluconeogenesis
Organism: an organism or community that the file does not name
18 reactions and 29 genes.
The model file names no subsystems; reactions are grouped by the subsystem or pathway that their identifiers have in BiGG, VMH, KEGG or MetaCyc, so a group may be only a fragment of its pathway.

1. Alcohol dehydrogenase (ethanol, NADP), EC 1.1.1.1, 1.1.1.184, 1.1.1.2
   Ethanol + NADP+ <-> Acetaldehyde + H+ + NADPH  (cytosol)
   Genes: EIY95165_1 or EIY95166_1 or EIY95251_1

2. Enolase, EC 4.2.1.11
   D-Glycerate 2-phosphate <-> H2O + Phosphoenolpyruvate  (cytosol)
   Genes: EIY95381_1

3. Pyruvate kinase, EC 2.7.1.40
   ADP + H+ + Phosphoenolpyruvate -> ATP + Pyruvate  (cytosol)
   Genes: EIY89484_1 or EIY93929_1

4. Glycine-cleavage complex, EC 1.8.1.4
   NAD+ + Dihydrolipolprotein -> H+ + NADH + Lipoylprotein  (cytosol)
   Genes: EIY92789_1

5. Phosphoglycerate mutase, EC 5.4.2.12
   D-Glycerate 2-phosphate <-> 3-Phospho-D-glycerate  (cytosol)
   Genes: EIY92070_1 or EIY93486_1 or EIY93874_1 or EIY95361_1

6. Phosphoglycerate kinase, EC 2.7.2.3
   3-Phospho-D-glycerate + ATP <-> 3-Phospho-D-glyceroyl phosphate + ADP  (cytosol)
   Genes: EIY92054_1

7. Glyceraldehyde-3-phosphate dehydrogenase, EC 1.2.1.59
   Glyceraldehyde 3-phosphate + NAD+ + Phosphate <-> 3-Phospho-D-glyceroyl phosphate + H+ + NADH  (cytosol)
   Genes: EIY95603_1

8. Fructose-bisphosphate aldolase, EC 4.1.2.13
   D-Fructose 1,6-bisphosphate <-> Dihydroxyacetone phosphate + Glyceraldehyde 3-phosphate  (cytosol)
   Genes: EIY92024_1 or EIY92071_1

9. Triose-phosphate isomerase, EC 5.3.1.1
   Dihydroxyacetone phosphate <-> Glyceraldehyde 3-phosphate  (cytosol)
   Genes: EIY91263_1 or EIY92054_1

10. Fructose-bisphosphatase, EC 3.1.3.11
   D-Fructose 1,6-bisphosphate + H2O -> D-Fructose 6-phosphate + Phosphate  (cytosol)
   Genes: EIY97412_1 Closed in the default model.

11. Phosphofructokinase, EC 2.7.1.11
   ATP + D-Fructose 6-phosphate -> ADP + D-Fructose 1,6-bisphosphate + H+  (cytosol)
   Genes: EIY91519_1 or EIY93931_1

12. Phosphofructokinase (ppi-dependent, EC 2.7.1.90
   D-Fructose 6-phosphate + Diphosphate -> D-Fructose 1,6-bisphosphate + H+ + Phosphate  (cytosol)
   Genes: EIY92223_1

13. Glucose-6-phosphate isomerase, EC 5.3.1.9
   D-Glucose 6-phosphate <-> D-Fructose 6-phosphate  (cytosol)
   Genes: EIY91394_1

14. Glucose-6-phosphate phosphatase, EC 3.1.3.9
   D-Glucose 6-phosphate + H2O -> D-Glucose + Phosphate  (cytosol)
   Genes: EIY93944_1 or EIY95229_1

15. Hexokinase (D-glucose:ATP), EC 2.7.1.2
   ATP + D-Glucose -> ADP + D-Glucose 6-phosphate + H+  (cytosol)
   Genes: EIY90549_1 or EIY93535_1

16. Glycogen phosphorylase
   Glycogen + Phosphate -> D-Glucose 1-phosphate  (cytosol)
   Genes: EIY89931_1 or EIY95571_1

17. Glucose-1-phosphate adenylyltransferase, EC 2.7.7.27
   ATP + D-Glucose 1-phosphate + H+ -> ADPglucose + Diphosphate  (cytosol)

18. Glycogen synthase (ADPGlc), EC 2.4.1.21
   ADPglucose -> ADP + Glycogen + H+  (cytosol)
   Genes: EIY89461_1 or EIY95567_1

Genes: EIY95165_1, EIY95166_1, EIY95251_1, EIY95381_1, EIY92024_1, EIY92071_1, EIY97412_1, EIY93944_1, EIY95229_1, EIY95603_1, EIY92789_1, EIY89931_1, EIY95571_1, EIY89461_1, EIY95567_1, EIY90549_1, EIY93535_1, EIY91519_1, EIY93931_1, EIY92223_1, EIY91394_1, EIY92054_1, EIY92070_1, EIY93486_1, EIY93874_1, EIY95361_1, EIY89484_1, EIY93929_1, EIY91263_1